# Cardiolipin Biosynthesis CL(16:0/22:0/i-24:0/a-25:0) (SMP0207824)

Organism: Homo sapiens
Category: Metabolite Pathway / Metabolic

## Description
Cardiolipin (CL) is an important component of the inner mitochondrial membrane where it constitutes about 20% of the total lipid composition. It is essential for the optimal function of numerous enzymes that are involved in mitochondrial energy metabolism (Wikipedia). Cardiolipin biosynthesis occurs mainly in the mitochondria, but there also exists an alternative synthesis route for CDP-diacylglycerol that takes place in the endoplasmic reticulum. This second route may supplement this pathway. All membrane-localized enzymes are coloured dark green in the image. First, dihydroxyacetone phosphate (or glycerone phosphate) from glycolysis is used by the cytosolic enzyme glycerol-3-phosphate dehydrogenase [NAD(+)] to synthesize sn-glycerol 3-phosphate. Second, the mitochondrial outer membrane enzyme glycerol-3-phosphate acyltransferase esterifies an acyl-group to the sn-1 position of sn-glycerol 3-phosphate to form 1-acyl-sn-glycerol 3-phosphate (lysophosphatidic acid or LPA). Third, the enzyme 1-acyl-sn-glycerol-3-phosphate acyltransferase converts LPA into phosphatidic acid (PA or 1,2-diacyl-sn-glycerol 3-phosphate) by esterifying an acyl-group to the sn-2 position of the glycerol backbone. PA is then transferred to the inner mitochondrial membrane to continue cardiolipin synthesis. Fourth, magnesium-dependent phosphatidate cytidylyltransferase catalyzes the conversion of PA into CDP-diacylglycerol. Fifth, CDP-diacylglycerol--glycerol-3-phosphate 3-phosphatidyltransferase synthesizes phosphatidylglycerophosphate (PGP). Sixth, phosphatidylglycerophosphatase and protein-tyrosine phosphatase dephosphorylates PGP to form phosphatidylglycerol (PG). Last, cardiolipin synthase catalyzes the synthesis of cardiolipin by transferring a phosphatidyl group from a second CDP-diacylglycerol to PG. It requires a divalent metal cation cofactor.

## Reactions among these elements
1. Dihydroxyacetone phosphate + NADH => Glycerol 3-phosphate + NAD; catalysed by Glycerol-3-phosphate dehydrogenase [NAD(+)], cytoplasmic (GPD1)
2. CDP-DG(16:0/22:0) + Glycerol 3-phosphate => PGP(16:0/22:0) + Cytidine monophosphate; catalysed by CDP-diacylglycerol--glycerol-3-phosphate 3-phosphatidyltransferase, mitochondrial
3. LysoPA(16:0/0:0) + Docosanoyl-CoA => Coenzyme A + PA(16:0/22:0); catalysed by 1-Acyl-sn-glycerol-3-phosphate acyltransferase epsilon

## Proteins
Glycerol-3-phosphate dehydrogenase [NAD(+)], cytoplasmic (GPD1, P21695); 1-Acyl-sn-glycerol-3-phosphate acyltransferase epsilon (AGPAT5, Q9NUQ2); Phosphatidate cytidylyltransferase 2 (CDS2, O95674); CDP-diacylglycerol--glycerol-3-phosphate 3-phosphatidyltransferase, mitochondrial (PGS1, Q32NB8); Phosphatidylglycerophosphatase and protein-tyrosine phosphatase 1 (PTPMT1, Q8WUK0); Cardiolipin synthase (CRLS1, Q9UJA2); Glycerol-3-phosphate acyltransferase

## Genes in the diagram
GPAM

## Metabolites
CDP-DG(16:0/22:0); CDP-DG(i-24:0/a-25:0); Coenzyme A; Cytidine monophosphate; Cytidine triphosphate; Dihydroxyacetone phosphate; Docosanoyl-CoA; Glycerol 3-phosphate; Hydrogen Ion; LysoPA(16:0/0:0); NAD; NADH; PA(16:0/22:0); PG(16:0/16:0); PGP(16:0/22:0); Phosphate; Pyrophosphate; Water

## References
PMID 16678169, PMID 21173190, PMID 22409430, PMID 18238778, PMID 16460752, PMID 24549054, PMID 7772607, PMID 14702039, PMID 17974005